One subsystem of blankName (saracardoso/Metabolic_Models), a genome-scale metabolic model of Homo sapiens: 572 reactions and 55 genes (part 3 of 4).

reaction | equation | compartment | EC | gene rule | PMID
efflux of 4-OH-midazolam-glucuronide into hepatic vein | 4-OH-midazolam-glucuronide [cytosol] → 4-OH-midazolam-glucuronide [extracellular] | several | - | - | 18256203, 7199324 Closed in the default model.
glucuronidation of 4-OH-midazolam in enterocytes | UDP-glucuronate + 4-OH-midazolam → H+ + UDP + 4-OH-midazolam-glucuronide | endoplasmic reticulum | - | UGT2B4 or UGT2B7 or UGT1A4 | 8689807, 3196361, 8185679, 18256203, 17998299 Closed in the default model.
4HMDGLUCitr | 4-OH-midazolam-glucuronide [endoplasmic reticulum] → 4-OH-midazolam-glucuronide [cytosol] | several | - | - | - Closed in the default model.
oxidation of midazolam to 4-OH-midazolam in hepatocytes | H+ + NADPH + O2 + Midazolam → H2O + NADP+ + 4-OH-midazolam | endoplasmic reticulum | 1.14.13.-, 1.14.14.1 | CYP3A5 or CYP3A4 | 8689807, 3196361, 8185679, 18256203, 17635335 Closed in the default model.
4OHMDZitr | 4-OH-midazolam [endoplasmic reticulum] → 4-OH-midazolam [cytosol] | several | - | - | - Closed in the default model.
efflux of 4-OH-midazolam into hepatic vein | 4-OH-midazolam [cytosol] → 4-OH-midazolam [extracellular] | several | - | - | 18256203, 7199324 Closed in the default model.
oxidation of triol metabolite to 3-keto-5,6,-dihydroxy-pravastatin in hepatocytes | H+ + NADPH + O2 + triol metabolite of pravastatin → 2 H2O + NADP+ + 3-keto-5,6,-dihydroxy-pravastatin | endoplasmic reticulum | 1.14.13.- | CYP3A4 | 9929499, 1680649, 9804052, 11192474 Closed in the default model.
56DHPVSitr | 3-keto-5,6,-dihydroxy-pravastatin [endoplasmic reticulum] → 3-keto-5,6,-dihydroxy-pravastatin [cytosol] | several | - | - | - Closed in the default model.
efflux of 3-keto-5,6,-dihydroxy-pravastatin into bile | ATP [cytosol] + H2O [cytosol] + 3-keto-5,6,-dihydroxy-pravastatin [cytosol] → ADP [cytosol] + H+ [cytosol] + Pi [cytosol] + 3-keto-5,6,-dihydroxy-pravastatin [extracellular] | several | - | ABCC2 or ABCB11 or ABCG2 | 16714062, 17177112 Closed in the default model.
exit of 3-keto-5,6,-dihydroxy-pravastatin into hepatic vein | 3-keto-5,6,-dihydroxy-pravastatin [cytosol] → 3-keto-5,6,-dihydroxy-pravastatin [extracellular] | several | - | - | 1680649, 11192473, 9804052, 16714062, 18563955 Closed in the default model.
glucuronidation of 5-hydroxy-fluvastatin | UDP-glucuronate + 5-hydroxy-fluvastatin → H+ + UDP + 5-hydroxy-fluvastatin-glucuronide | endoplasmic reticulum | - | - | 8104114 Closed in the default model.
oxidation of fluvastatin to 5-hydroxy-fluvastatin in hepatocytes | H+ + NADPH + O2 + fluvastatin → H2O + NADP+ + 5-hydroxy-fluvastatin | endoplasmic reticulum | 1.14.13.-, 1.14.14.1 | CYP2D6 or CYP2C9 or CYP2C8 or CYP3A4 | 10064574, 11368292, 8104114, 9804052 Closed in the default model.
glucuronidation of 6-hydroxy-fluvastatin | UDP-glucuronate + 5-hydroxy-fluvastatin → H+ + UDP + 6-hydroxy-fluvastatin-glucuronide | endoplasmic reticulum | - | - | 8104114 Closed in the default model.
5OHFVSitr | 5-hydroxy-fluvastatin [endoplasmic reticulum] → 5-hydroxy-fluvastatin [cytosol] | several | - | - | - Closed in the default model.
efflux of 5-hydroxy-fluvastatin into bile for excretion into faeces | ATP [cytosol] + H2O [cytosol] + 5-hydroxy-fluvastatin [cytosol] → ADP [cytosol] + H+ [cytosol] + Pi [cytosol] + 5-hydroxy-fluvastatin [extracellular] | several | - | - | - Closed in the default model.
excretion of 6-alpha-OH-gliclazide into bile | ATP [cytosol] + H2O [cytosol] + 6-alpha-OH-gliclazide [cytosol] → ADP [cytosol] + H+ [cytosol] + Pi [cytosol] + 6-alpha-OH-gliclazide [extracellular] | several | - | - | 1794262 Closed in the default model.
oxidation of gliclazide to 6-alpha-OH-gliclazide in hepatocytes | H+ + NADPH + O2 + Gliclazide → H2O + NADP+ + 6-alpha-OH-gliclazide | endoplasmic reticulum | - | - | 18204476, 1794262, 17517049, 8825191, 3984386 Closed in the default model.
6AHGLZitr | 6-alpha-OH-gliclazide [endoplasmic reticulum] → 6-alpha-OH-gliclazide [cytosol] | several | - | - | - Closed in the default model.
excretion of 6-alpha-OH-gliclazide into hepatic vein | 6-alpha-OH-gliclazide [cytosol] → 6-alpha-OH-gliclazide [extracellular] | several | - | - | 8825191 Closed in the default model.
excretion of 6-beta-OH-gliclazide into bile | ATP [cytosol] + H2O [cytosol] + 6-beta-OH-gliclazide [cytosol] → ADP [cytosol] + H+ [cytosol] + Pi [cytosol] + 6-beta-OH-gliclazide [extracellular] | several | - | - | 1794262 Closed in the default model.
excretion of 6-beta-OH-gliclazide-glucuronide into bile | ATP [cytosol] + H2O [cytosol] + 6-beta-OH-gliclazide-glucuronide [cytosol] → ADP [cytosol] + H+ [cytosol] + Pi [cytosol] + 6-beta-OH-gliclazide-glucuronide [extracellular] | several | - | - | 1794262 Closed in the default model.
glucuronidation of 6-beta-OH-gliclazide-glucuronide in hepatocytes | UDP-glucuronate + 6-beta-OH-gliclazide → H+ + UDP + 6-beta-OH-gliclazide-glucuronide | endoplasmic reticulum | - | - | 3984386 Closed in the default model.
6BHGLZGLCitr | 6-beta-OH-gliclazide-glucuronide [endoplasmic reticulum] → 6-beta-OH-gliclazide-glucuronide [cytosol] | several | - | - | - Closed in the default model.
excretion of 6-beta-OH-gliclazide-glucuronide into hepatic vein | 6-beta-OH-gliclazide-glucuronide [cytosol] → 6-beta-OH-gliclazide-glucuronide [extracellular] | several | - | - | 8825191 Closed in the default model.
oxidation of gliclazide to 6-beta-OH-gliclazide in hepatocytes | H+ + NADPH + O2 + Gliclazide → H2O + NADP+ + 6-beta-OH-gliclazide | endoplasmic reticulum | 1.14.13.-, 1.14.14.1 | CYP2D6 or CYP2C9 or CYP2C8 or CYP2C19 | 18204476, 1794262, 17517049, 8825191, 3984386 Closed in the default model.
6BHGLZitr | 6-beta-OH-gliclazide [endoplasmic reticulum] → 6-beta-OH-gliclazide [cytosol] | several | - | - | - Closed in the default model.
excretion of 6-beta-OH-gliclazide into hepatic vein | 6-beta-OH-gliclazide [cytosol] → 6-beta-OH-gliclazide [extracellular] | several | - | - | 8825191 Closed in the default model.
oxidation of 6-exomethylene simvastatin to 6-beta-hydroxy carboxy simvastatin lactone form | NADPH + 2 O2 + 6'-exomethylene-simvastatin-lactone form → H2O2 + NADP+ + 6'-beta-carboxy-simvastatin-lactone form | endoplasmic reticulum | 1.14.13.-, 1.14.14.1 | CYP2D6 or CYP3A5 or CYP2C8 or CYP3A4 | 9321523, 9804052, 1976071, 1971563, 15998357, 9217719, 16388406 Closed in the default model.
efflux of 6-epipravastatin into bile | ATP [cytosol] + H2O [cytosol] + 6-epipravastatin [cytosol] → ADP [cytosol] + H+ [cytosol] + Pi [cytosol] + 6-epipravastatin [extracellular] | several | - | ABCC2 or ABCB11 or ABCG2 | 16714062, 17177112 Closed in the default model.
uptake of 6-epi-pravastatin by hepatocytes | HCO3- [cytosol] + 6-epipravastatin [extracellular] → HCO3- [extracellular] + 6-epipravastatin [cytosol] | several | - | SLCO1B1 or SLCO2B1 | 17177112 Closed in the default model.
6-epi-pravastatin exit into portal blood | 6-epipravastatin [cytosol] → 6-epipravastatin [extracellular] | several | - | - | 11192473 Closed in the default model.
isomerization of pravastatin to 6-epi-pravastatin in hepatocytes | pravastatin → 6-epipravastatin | cytosol | - | - | 9929499, 1680649, 11192473, 9804052 Closed in the default model.
oxidation of 6-exomethylene simvastatin to 6-beta-hydroxy methyl simvastatin | H+ + H2O + NADPH + O2 + 6'-exomethylene-simvastatin-lactone form → H2O2 + NADP+ + 6'-beta-hydroxy-methyl-simvastatin-lactone form | endoplasmic reticulum | 1.14.13.-, 1.14.14.1 | CYP2D6 or CYP3A5 or CYP2C8 or CYP3A4 | 9321523, 9804052, 1976071, 1971563, 15998357, 9217719, 16388406 Closed in the default model.
conversion of 6-beta-hydroxy simvastatin lactone to acid form | H2O + 6'-beta-hydroxy simvastatin lactone → H+ + 6'-beta-hydroxy simvastatin acid | cytosol | 3.1.1.2 | PON3 | 1976071, 9321523 Closed in the default model.
efflux of 6-beta-hydroxy simvastatin acid into bile | ATP [cytosol] + H2O [cytosol] + 6'-beta-hydroxy simvastatin acid [cytosol] → ADP [cytosol] + H+ [cytosol] + Pi [cytosol] + 6'-beta-hydroxy simvastatin acid [extracellular] | several | - | - | - Closed in the default model.
oxidation of simvastatin to 6-beta-hydroxy simvastatin | H+ + NADPH + O2 + simvastatin lactone form → H2O + NADP+ + 6'-beta-hydroxy simvastatin lactone | endoplasmic reticulum | 1.14.13.-, 1.14.14.1 | CYP2D6 or CYP3A5 or CYP2C8 or CYP3A4 | 9321523, 9804052, 1976071, 1971563, 15998357, 9217719, 16388406 Closed in the default model.
6HSMVitr | 6'-beta-hydroxy simvastatin lactone [endoplasmic reticulum] → 6'-beta-hydroxy simvastatin lactone [cytosol] | several | - | - | - Closed in the default model.
oxidation of simvastatin to 6-exomethylene lactone form | H+ + NADPH + O2 + simvastatin lactone form → 2 H2O + NADP+ + 6'-exomethylene-simvastatin-lactone form | endoplasmic reticulum | 1.14.13.-, 1.14.14.1 | CYP2D6 or CYP3A5 or CYP2C8 or CYP3A4 | 9321523, 9804052, 1976071, 1971563, 15998357, 9217719, 16388406 Closed in the default model.
oxidation of fluvastatin to 6-hydroxy-fluvastatin in hepatocytes | H+ + NADPH + O2 + fluvastatin → H2O + NADP+ + 6-hydroxy-fluvastatin | endoplasmic reticulum | 1.14.13.- | CYP2C9 | 10064574, 11368292, 8104114, 9804052 Closed in the default model.
excretion of 7-alpha-OH-gliclazide into bile | ATP [cytosol] + H2O [cytosol] + 7-alpha-OH-gliclazide [cytosol] → ADP [cytosol] + H+ [cytosol] + Pi [cytosol] + 7-alpha-OH-gliclazide [extracellular] | several | - | - | 1794262 Closed in the default model.
oxidation of gliclazide to 7-alpha-OH-gliclazide in hepatocytes | H+ + NADPH + O2 + Gliclazide → H2O + NADP+ + 7-alpha-OH-gliclazide | endoplasmic reticulum | - | - | 18204476, 1794262, 17517049, 8825191, 3984386 Closed in the default model.
7AHGLZitr | 7-alpha-OH-gliclazide [endoplasmic reticulum] → 7-alpha-OH-gliclazide [cytosol] | several | - | - | - Closed in the default model.
excretion of 7-alpha-OH-gliclazide into hepatic vein | 7-alpha-OH-gliclazide [cytosol] → 7-alpha-OH-gliclazide [extracellular] | several | - | - | 8825191 Closed in the default model.
excretion of 7-beta-OH-gliclazide into bile | ATP [cytosol] + H2O [cytosol] + 7-beta-OH-gliclazide [cytosol] → ADP [cytosol] + H+ [cytosol] + Pi [cytosol] + 7-beta-OH-gliclazide [extracellular] | several | - | - | 1794262 Closed in the default model.
excretion of 7-beta-OH-gliclazide-glucuronide into bile | ATP [cytosol] + H2O [cytosol] + 7-beta-OH-gliclazide-glucuronide [cytosol] → ADP [cytosol] + H+ [cytosol] + Pi [cytosol] + 7-beta-OH-gliclazide-glucuronide [extracellular] | several | - | - | 1794262 Closed in the default model.
glucuronidation of 7-beta-OH-gliclazide-glucuronide in hepatocytes | UDP-glucuronate + 7-beta-OH-gliclazide → H+ + UDP + 7-beta-OH-gliclazide-glucuronide | endoplasmic reticulum | - | - | 3984386 Closed in the default model.
7BHGLZGLCitr | 7-beta-OH-gliclazide-glucuronide [endoplasmic reticulum] → 7-beta-OH-gliclazide-glucuronide [cytosol] | several | - | - | - Closed in the default model.
excretion of 7-beta-OH-gliclazide-glucuronide into hepatic vein | 7-beta-OH-gliclazide-glucuronide [cytosol] → 7-beta-OH-gliclazide-glucuronide [extracellular] | several | - | - | 8825191 Closed in the default model.
oxidation of gliclazide to 7-beta-OH-gliclazide in hepatocytes | H+ + NADPH + O2 + Gliclazide → H2O + NADP+ + 7-beta-OH-gliclazide | endoplasmic reticulum | 1.14.13.-, 1.14.14.1 | CYP2C9 or CYP2C8 or CYP2C19 | 18204476, 1794262, 17517049, 8825191, 3984386 Closed in the default model.
7BHGLZitr | 7-beta-OH-gliclazide [endoplasmic reticulum] → 7-beta-OH-gliclazide [cytosol] | several | - | - | - Closed in the default model.
excretion of 7-beta-OH-gliclazide into hepatic vein | 7-beta-OH-gliclazide [cytosol] → 7-beta-OH-gliclazide [extracellular] | several | - | - | 8825191 Closed in the default model.
efflux of acetaminophen by P-gp from the enterocytes into lumen | ATP [cytosol] + H2O [cytosol] + acetaminophen/paracetamol [cytosol] → ADP [cytosol] + H+ [cytosol] + Pi [cytosol] + acetaminophen/paracetamol [extracellular] | several | 3.6.3.44 | ABCB1 | 16930294, 20955690
uptake of acetaminophen by enterocytes | acetaminophen/paracetamol [extracellular] → acetaminophen/paracetamol [cytosol] | several | - | - | 8165189, 34689 Closed in the default model.
ACMPitr | acetaminophen/paracetamol [cytosol] → acetaminophen/paracetamol [endoplasmic reticulum] | several | - | - | - Closed in the default model.
glucuronidation of acetaminophen in hepatocytes | UDP-glucuronate + acetaminophen/paracetamol → H+ + UDP + Acetaminophen glucuronide | endoplasmic reticulum | 2.4.1.17 | UGT1A6 or UGT1A9 or UGT1A1 | 11714888, 11215692 Closed in the default model.
ACMPGLUitr | Acetaminophen glucuronide [endoplasmic reticulum] → Acetaminophen glucuronide [cytosol] | several | - | - | - Closed in the default model.
efflux of acetaminophen-glucuronide-conjugate from enterocytes into portal blood | ATP [cytosol] + H2O [cytosol] + Acetaminophen glucuronide [cytosol] → ADP [cytosol] + H+ [cytosol] + Pi [cytosol] + Acetaminophen glucuronide [extracellular] | several | - | ABCC3 | -
uptake of acetaminophen-glucuronide-conjugate by the hepatocytes | ATP [cytosol] + H2O [cytosol] + Acetaminophen glucuronide [extracellular] → ADP [cytosol] + H+ [cytosol] + Pi [cytosol] + Acetaminophen glucuronide [cytosol] | several | - | ABCC3 | -
NAPQIhr | H+ + NADPH + O2 + acetaminophen/paracetamol → 2 H2O + NADP+ + NAPQI | endoplasmic reticulum | - | - | - Closed in the default model.
TMACMPhr | 5 H+ + 6 NADPH + O2 + SAM + NAPQI + PAPS → 5 H2O + 6 NADP+ + SAH + thiomethyl-conjugate-acetaminophen + PAP | endoplasmic reticulum | - | - | - Closed in the default model.
PAPitr | PAP [endoplasmic reticulum] → PAP [cytosol] | several | - | - | - Closed in the default model.
glucuronidation of thiomethyl-acetaminophen conjugate in hepatocytes | UDP-glucuronate + thiomethyl-conjugate-acetaminophen → H+ + UDP + glucuronide-thiomethyl-acetaminophen conjugate | endoplasmic reticulum | - | - | 1026559 Closed in the default model.
formation of thiomethyl-sulphoxide-conjugate of acetaminophen in hepatocytes | H+ + NADPH + O2 + thiomethyl-conjugate-acetaminophen → H2O + NADP+ + thiomethyl-sulphoxide-conjugate-acetaminophen | endoplasmic reticulum | - | - | 11215692 Closed in the default model.
glucuronidation of thiomethyl-sulphoxide-conjugate of acetaminophen in hepatocytes | UDP-glucuronate + thiomethyl-sulphoxide-conjugate-acetaminophen → H+ + UDP + thiomethyl-sulphoxide-acetaminophen-glucuronide | endoplasmic reticulum | - | - | 1026559 Closed in the default model.
THSACMPitr | thiomethyl-sulphoxide-conjugate-acetaminophen [endoplasmic reticulum] → thiomethyl-sulphoxide-conjugate-acetaminophen [cytosol] | several | - | - | - Closed in the default model.
TMACMPitr | thiomethyl-conjugate-acetaminophen [endoplasmic reticulum] → thiomethyl-conjugate-acetaminophen [cytosol] | several | - | - | - Closed in the default model.
uptake of acetaminophen by the hepatocytes | ATP [cytosol] + H2O [cytosol] + acetaminophen/paracetamol [extracellular] → ADP [cytosol] + H+ [cytosol] + Pi [cytosol] + acetaminophen/paracetamol [cytosol] | several | - | ABCC3 | -
uptake of acetaminophen-glutathione-conjugate into the enterocytes | acetaminophen-glutathione-conjugate [extracellular] → acetaminophen-glutathione-conjugate [cytosol] | several | - | - | 533560 Closed in the default model.
efflux of acetaminophen-glutathione-conjugate from enterocytes into portal blood | ATP [cytosol] + H2O [cytosol] + acetaminophen-glutathione-conjugate [cytosol] → ADP [cytosol] + H+ [cytosol] + Pi [cytosol] + acetaminophen-glutathione-conjugate [extracellular] | several | - | ABCC3 | -
uptake of acetaminophen-glutathione-conjugate by the hepatocytes | ATP [cytosol] + H2O [cytosol] + acetaminophen-glutathione-conjugate [extracellular] → ADP [cytosol] + H+ [cytosol] + Pi [cytosol] + acetaminophen-glutathione-conjugate [cytosol] | several | - | ABCC3 | -
ACMPGLUTitr | acetaminophen-glutathione-conjugate [cytosol] → acetaminophen-glutathione-conjugate [endoplasmic reticulum] | several | - | - | - Closed in the default model.
ACMPGLUTTRsc | acetaminophen-glutathione-conjugate → glutamate + cysteine-conjugate-acetaminophen + glycine | endoplasmic reticulum | - | - | - Closed in the default model.
GLYitr | glycine [endoplasmic reticulum] → glycine [cytosol] | several | - | - | - Closed in the default model.
CYSACMPitr | cysteine-conjugate-acetaminophen [endoplasmic reticulum] → cysteine-conjugate-acetaminophen [cytosol] | several | - | - | - Closed in the default model.
acetylation of cysteine-conjugate-acetaminophen in hepatocytes | acetyl-CoA + cysteine-conjugate-acetaminophen → CoA + H+ + acetaminophen-mercapturate-conjugate/N-acetyl-cysteine-acetaminophen | cytosol | - | - | 11215692 Closed in the default model.
efflux of acetaminophen-mercapturate-conjugate from enterocytes into portal blood | ATP [cytosol] + H2O [cytosol] + acetaminophen-mercapturate-conjugate/N-acetyl-cysteine-acetaminophen [cytosol] → ADP [cytosol] + H+ [cytosol] + Pi [cytosol] + acetaminophen-mercapturate-conjugate/N-acetyl-cysteine-acetaminophen [extracellular] | several | - | ABCC3 | -
uptake of acetaminophen-mercapturate-conjugate by the hepatocytes | ATP [cytosol] + H2O [cytosol] + acetaminophen-mercapturate-conjugate/N-acetyl-cysteine-acetaminophen [extracellular] → ADP [cytosol] + H+ [cytosol] + Pi [cytosol] + acetaminophen-mercapturate-conjugate/N-acetyl-cysteine-acetaminophen [cytosol] | several | - | ABCC3 | -
efflux of cysteine-conjugate-acetaminophen into hepatic vein | ATP [cytosol] + H2O [cytosol] + cysteine-conjugate-acetaminophen [cytosol] → ADP [cytosol] + H+ [cytosol] + Pi [cytosol] + cysteine-conjugate-acetaminophen [extracellular] | several | - | - | 1026559, 11215692 Closed in the default model.
alternative pathway for formation of AM19 from AM1 in hepatocytes | H+ + NADPH + O2 + AM1 (cyclosporine) → H2O + NADP+ + AM19 (cyclosporine) | endoplasmic reticulum | 1.14.13.-, 1.14.14.1 | CYP3A5 or CYP3A4 | 8595701 Closed in the default model.
AM19CSitr | AM19 (cyclosporine) [endoplasmic reticulum] → AM19 (cyclosporine) [cytosol] | several | - | - | - Closed in the default model.
efflux of AM19-cyclosporine into bile | ATP [cytosol] + H2O [cytosol] + AM19 (cyclosporine) [cytosol] → ADP [cytosol] + H+ [cytosol] + Pi [cytosol] + AM19 (cyclosporine) [extracellular] | several | - | - | 8361996, 8595701, 3276417, 1788988 Closed in the default model.
efflux of AM19-cyclosporine into hepatic vein | AM19 (cyclosporine) [cytosol] → AM19 (cyclosporine) [extracellular] | several | - | - | 8361996, 8595701, 3276417, 1788988 Closed in the default model.
oxidation of AM9 to AM19 (cyclosporine) in hepatocytes | H+ + NADPH + O2 + AM9 (cyclosporine) → H2O + NADP+ + AM19 (cyclosporine) | endoplasmic reticulum | - | - | 8361996, 2568911, 10503812 Closed in the default model.
demethylation of AM1A to AM1A4N in hepatocytes | H+ + SAH + AM1A (cyclosporine) → SAM + AM1A4N (cyclosporine) | cytosol | - | - | 8361996, 2568911, 10503812 Closed in the default model.
efflux of AM1A4N-cyclosporine into bile | ATP [cytosol] + H2O [cytosol] + AM1A4N (cyclosporine) [cytosol] → ADP [cytosol] + H+ [cytosol] + Pi [cytosol] + AM1A4N (cyclosporine) [extracellular] | several | - | - | 1788988, 8361996, 8595701, 3276417 Closed in the default model.
oxidation of AM1c to AM1Ac in hepatocytes (alternative mechanism) | O2 + AM1c (cyclosporine) → H+ + H2O + AM1Ac (cyclosporine) | endoplasmic reticulum | - | - | 8595701, 8361996 Closed in the default model.
formation of AM1A-cyclosporine in hepatocytes | NADPH + O2 + AM1AL (cyclosporine) → H2O + NADP+ + AM1A (cyclosporine) | endoplasmic reticulum | - | - | 8361996, 2568911, 10503812 Closed in the default model.
AM1ACSitr | AM1A (cyclosporine) [endoplasmic reticulum] → AM1A (cyclosporine) [cytosol] | several | - | - | - Closed in the default model.
efflux of AM1A-cyclosporine into bile | ATP [cytosol] + H2O [cytosol] + AM1A (cyclosporine) [cytosol] → ADP [cytosol] + H+ [cytosol] + Pi [cytosol] + AM1A (cyclosporine) [extracellular] | several | - | - | 8361996, 8595701, 3276417, 1788988 Closed in the default model.
efflux of AM1A (cyclosporine) into portal blood | AM1A (cyclosporine) [cytosol] → AM1A (cyclosporine) [extracellular] | several | - | - | 8849485, 1389941, 8361996, 8595701 Closed in the default model.
formation of AM1AL-cyclosporine in hepatocytes | NADP+ + AM1 (cyclosporine) → H+ + NADPH + AM1AL (cyclosporine) | cytosol | - | - | 8361996, 2568911, 10503812 Closed in the default model.
efflux of AM1AL-cyclosporine into bile | ATP [cytosol] + H2O [cytosol] + AM1AL (cyclosporine) [cytosol] → ADP [cytosol] + H+ [cytosol] + Pi [cytosol] + AM1AL (cyclosporine) [extracellular] | several | - | - | 1788988, 8361996, 8595701, 3276417 Closed in the default model.
efflux of AM1AL (cyclosporine) into portal blood | AM1AL (cyclosporine) [cytosol] → AM1AL (cyclosporine) [extracellular] | several | - | - | 8849485, 1389941, 8361996, 8595701 Closed in the default model.
AM1ALCSitr | AM1AL (cyclosporine) [cytosol] → AM1AL (cyclosporine) [endoplasmic reticulum] | several | - | - | - Closed in the default model.
demethylation of AM1c9 to AM1c4N9 in hepatocytes (alternative mechanism) | H+ + SAH + AM1c9 (cyclosporine) → SAM + AM1c4N9 (cyclosporine) | cytosol | - | - | 8595701, 8361996 Closed in the default model.
efflux of AM1c4N9-cyclosporine into bile | ATP [cytosol] + H2O [cytosol] + AM1c4N9 (cyclosporine) [cytosol] → ADP [cytosol] + H+ [cytosol] + Pi [cytosol] + AM1c4N9 (cyclosporine) [extracellular] | several | - | - | 1788988, 8361996, 8595701, 3276417 Closed in the default model.
oxidation of AM1c to AM1c9 in hepatocytes (alternative mechanism) | H+ + NADPH + O2 + AM1c (cyclosporine) → H2O + NADP+ + AM1c9 (cyclosporine) | endoplasmic reticulum | - | - | 8595701, 8361996 Closed in the default model.
AM1C9CSitr | AM1c9 (cyclosporine) [endoplasmic reticulum] → AM1c9 (cyclosporine) [cytosol] | several | - | - | - Closed in the default model.
efflux of AM1c9-cyclosporine into bile | ATP [cytosol] + H2O [cytosol] + AM1c9 (cyclosporine) [cytosol] → ADP [cytosol] + H+ [cytosol] + Pi [cytosol] + AM1c9 (cyclosporine) [extracellular] | several | - | - | 8361996, 8595701, 3276417, 1788988 Closed in the default model.
efflux of AM1c9-cyclosporine into hepatic vein | AM1c9 (cyclosporine) [cytosol] → AM1c9 (cyclosporine) [extracellular] | several | - | - | 8361996, 8595701, 3276417, 1788988 Closed in the default model.
oxidation of cyclosporine to AM1c in hepatocytes | H+ + NADPH + O2 + cyclosporine → H2O + NADP+ + AM1c (cyclosporine) | endoplasmic reticulum | - | - | 8361996, 2568911, 10503812 Closed in the default model.
glucuronidation of AM1c in hepatocytes | UDP-glucuronate + AM1c (cyclosporine) → H+ + UDP + AM1c-glucuronide (cyclosporine) | endoplasmic reticulum | - | - | 8361996 Closed in the default model.
AM1CCSitr | AM1c (cyclosporine) [endoplasmic reticulum] → AM1c (cyclosporine) [cytosol] | several | - | - | - Closed in the default model.
efflux of AM1c-cyclosporine into bile | ATP [cytosol] + H2O [cytosol] + AM1c (cyclosporine) [cytosol] → ADP [cytosol] + H+ [cytosol] + Pi [cytosol] + AM1c (cyclosporine) [extracellular] | several | - | - | 8361996, 8595701, 3276417, 1788988 Closed in the default model.
efflux of AM1c-cyclosporine into hepatic vein | AM1c (cyclosporine) [cytosol] → AM1c (cyclosporine) [extracellular] | several | - | - | 8361996, 8595701, 3276417, 1788988 Closed in the default model.
oxidation of cyclosporine to AM1 in hepatocytes | H+ + NADPH + O2 + cyclosporine → H2O + NADP+ + AM1 (cyclosporine) | endoplasmic reticulum | 1.14.13.-, 1.14.14.1 | CYP3A5 or CYP3A4 | 8361996, 2568911, 10503812 Closed in the default model.
AM1CSAitr | AM1 (cyclosporine) [endoplasmic reticulum] → AM1 (cyclosporine) [cytosol] | several | - | - | - Closed in the default model.
efflux of AM1 (cyclosporine) into portal blood | AM1 (cyclosporine) [cytosol] → AM1 (cyclosporine) [extracellular] | several | - | - | 8849485, 1389941, 8361996, 8595701 Closed in the default model.
efflux of AM1-cyclosporine into bile | ATP [cytosol] + H2O [cytosol] + AM1 (cyclosporine) [cytosol] → ADP [cytosol] + H+ [cytosol] + Pi [cytosol] + AM1 (cyclosporine) [extracellular] | several | - | - | 8361996, 8595701, 3276417, 1788988 Closed in the default model.
demethylation of AM9 to AM4N9 in hepatocytes | H+ + SAH + AM9 (cyclosporine) → SAM + AM4N9 (cyclosporine) | cytosol | - | - | 8361996, 2568911, 10503812 Closed in the default model.
efflux of AM4N9-cyclosporine into hepatic vein | AM4N9 (cyclosporine) [cytosol] → AM4N9 (cyclosporine) [extracellular] | several | - | - | 8361996, 8595701, 3276417, 1788988 Closed in the default model.
efflux of AM4N9-cyclosporine into bile | ATP [cytosol] + H2O [cytosol] + AM4N9 (cyclosporine) [cytosol] → ADP [cytosol] + H+ [cytosol] + Pi [cytosol] + AM4N9 (cyclosporine) [extracellular] | several | - | - | 8361996, 8595701, 3276417, 1788988 Closed in the default model.
oxidation of AM4N to AM4N9 in hepatocytes | H+ + NADPH + O2 + AM4N (cyclosporine) → H2O + NADP+ + AM4N9 (cyclosporine) | endoplasmic reticulum | - | - | 8361996, 2568911, 10503812 Closed in the default model.
AM4N9CSitr | AM4N9 (cyclosporine) [endoplasmic reticulum] → AM4N9 (cyclosporine) [cytosol] | several | - | - | - Closed in the default model.
demethylation of cyclosporine to AM4N in hepatocytes | H+ + SAH + cyclosporine → SAM + AM4N (cyclosporine) | cytosol | - | - | 8361996, 2568911, 10503812 Closed in the default model.
efflux of AM4N-cyclosporine into bile | ATP [cytosol] + H2O [cytosol] + AM4N (cyclosporine) [cytosol] → ADP [cytosol] + H+ [cytosol] + Pi [cytosol] + AM4N (cyclosporine) [extracellular] | several | - | - | 8361996, 8595701, 3276417, 1788988 Closed in the default model.
efflux of AM4N (cyclosporine) into portal blood | AM4N (cyclosporine) [cytosol] → AM4N (cyclosporine) [extracellular] | several | - | - | 8849485, 1389941, 8361996, 8595701 Closed in the default model.
AM4NCSitr | AM4N (cyclosporine) [cytosol] → AM4N (cyclosporine) [endoplasmic reticulum] | several | - | - | - Closed in the default model.
oxidation of cyclosporine to AM9 in hepatocytes | H+ + NADPH + O2 + cyclosporine → H2O + NADP+ + AM9 (cyclosporine) | endoplasmic reticulum | 1.14.13.-, 1.14.14.1 | CYP3A5 or CYP3A4 | 8361996, 2568911, 10503812 Closed in the default model.
AM9CSAitr | AM9 (cyclosporine) [endoplasmic reticulum] → AM9 (cyclosporine) [cytosol] | several | - | - | - Closed in the default model.
efflux of AM9-cyclosporine into bile | ATP [cytosol] + H2O [cytosol] + AM9 (cyclosporine) [cytosol] → ADP [cytosol] + H+ [cytosol] + Pi [cytosol] + AM9 (cyclosporine) [extracellular] | several | - | - | 8361996, 8595701, 3276417, 1788988 Closed in the default model.
efflux of AM9 (cyclosporine) into portal blood | AM9 (cyclosporine) [cytosol] → AM9 (cyclosporine) [extracellular] | several | - | - | 8849485, 1389941, 8361996, 8595701 Closed in the default model.
uptake of atorvastatin by enterocytes by MCT1 | H+ [extracellular] + atorvastatin-acid [extracellular] ⇌ H+ [cytosol] + atorvastatin-acid [cytosol] | several | - | SLC16A1 | 10751037, 14695265, 9639576
efflux of atorvastatin acid by P-gp from the enterocytes into lumen | ATP [cytosol] + H2O [cytosol] + atorvastatin-acid [cytosol] → ADP [cytosol] + H+ [cytosol] + Pi [cytosol] + atorvastatin-acid [extracellular] | several | 3.6.3.44 | ABCB1 | 10751037, 15616150
uptake of atorvastatin by enterocytes | HCO3- [cytosol] + atorvastatin-acid [extracellular] → HCO3- [extracellular] + atorvastatin-acid [cytosol] | several | - | SLCO2B1 | - Closed in the default model.
lactonization of atorvastatin in hepatocytes | ATP + atorvastatin-acid → AMP + PPi + atorvastatin-lactone | cytosol | - | - | 11038166, 14531725, 11950779 Closed in the default model.
conversion of lactone to acid form of atorvastatin in hepatocytes | H2O + atorvastatin-lactone → H+ + atorvastatin-acid | cytosol | 3.1.1.2 | PON3 | 11038166, 14531725, 11950779 Closed in the default model.
ATVACIDitr | atorvastatin-acid [cytosol] → atorvastatin-acid [endoplasmic reticulum] | several | - | - | - Closed in the default model.
glucuronidation of atorvastatin to atorvastatin acyl glucuronide (G2) in hepatocytes | UDP-glucuronate + atorvastatin-acid → UDP + atorvastatin-acyl-glucuronide / G2 | endoplasmic reticulum | 2.4.1.17 | UGT2B7 or UGT1A1 or UGT1A8 or UGT1A3 or UGT1A4 | 17470524 Closed in the default model.
spontaneous conversion of glucuronide (G2) to lactone form of atorvastatin | atorvastatin-acyl-glucuronide / G2 → glucuronate + atorvastatin-lactone | endoplasmic reticulum | - | - | 17470524 Closed in the default model.
glucuronidation of atorvastatin lactone to atorvastain lactone ether glucuronide (G3) in hepatocytes | UDP-glucuronate + atorvastatin-lactone → H+ + UDP + atorvastatin-lactone-ether-glucuronide / G3 | endoplasmic reticulum | 2.4.1.17 | UGT2B7 or UGT1A1 or UGT1A8 or UGT1A3 or UGT1A4 | 17470524 Closed in the default model.
spontaneous conversion of atorvastain lactone ether glucuronide (G3) to atorvastatin-lactone in hepatocytes | H2O + atorvastatin-lactone-ether-glucuronide / G3 → glucuronate + atorvastatin-lactone | endoplasmic reticulum | - | - | 17470524 Closed in the default model.
glucuronidation of atorvastatin to atorvastatin ether glucuronide (G1) in hepatocytes | 2 UDP-glucuronate + atorvastatin-acid → 2 H+ + 2 UDP + atorvastatin-ether-glucuronide -G1 | endoplasmic reticulum | 2.4.1.17 | UGT1A9 or UGT1A3 or UGT1A4 | 17470524 Closed in the default model.
spontaneous conversion of atorvastatin ether glucuronide (G1) to atorvastatin-acid | 2 H2O + atorvastatin-ether-glucuronide -G1 → 2 glucuronate + atorvastatin-acid | endoplasmic reticulum | - | - | 17470524 Closed in the default model.
passive diffusion of atorvastatin lactone into hepatocytes | atorvastatin-lactone [extracellular] ⇌ atorvastatin-lactone [cytosol] | several | - | - | 21710988, 14531725
efflux of atorvastatin lactone by P-gp from the enterocytes into lumen | ATP [cytosol] + H2O [cytosol] + atorvastatin-lactone [cytosol] → ADP [cytosol] + H+ [cytosol] + Pi [cytosol] + atorvastatin-lactone [extracellular] | several | 3.6.3.44 | ABCB1 | 15616150
uptake of atorvastatin-lactone into hepatocytes | HCO3- [cytosol] + atorvastatin-lactone [extracellular] → HCO3- [extracellular] + atorvastatin-lactone [cytosol] | several | - | SLCO1B1 or SLCO2B1 | - Closed in the default model.
ATVLACitr | atorvastatin-lactone [cytosol] → atorvastatin-lactone [endoplasmic reticulum] | several | - | - | - Closed in the default model.
passive diffusion of atorvastatin into enterocytes | atorvastatin-acid [extracellular] → atorvastatin-acid [cytosol] | several | - | - | 21710988, 14531725 Closed in the default model.
excretion of carboxy-gliclazide into bile | ATP [cytosol] + H2O [cytosol] + carboxy-gliclazide [cytosol] → ADP [cytosol] + H+ [cytosol] + Pi [cytosol] + carboxy-gliclazide [extracellular] | several | - | - | 1794262 Closed in the default model.
oxidation of methyl-hydroxy-gliclazide to carboxy-gliclazide in hepatocytes | O2 + Methyl-hydroxy-gliclazide → H+ + H2O + carboxy-gliclazide | endoplasmic reticulum | - | - | 18204476, 1794262, 17517049, 8825191, 3984386 Closed in the default model.

Subsystem: Drug metabolism